Phosphatidylcholine Biosynthesis PC(16:1(9Z)/18:0) (SMP0080541, PW081557)

Organism: Bos taurus
Category: Metabolite Pathway / Metabolic
Propagated by homology from SMP0014337

Summary:
Phosphatidylcholines (PC) are a class of phospholipids that incorporate a phosphocholine headgroup into a diacylglycerol backbone. They are the most abundant phospholipid in eukaryotic cell membranes and has both structural and signalling roles. In eukaryotes, there exist two phosphatidylcholine biosynthesis pathways: the Kennedy pathway and the methylation pathway. The Kennedy pathway begins with the direct phosphorylation of free choline into phosphocholine followed by conversion into CDP-choline and subsequently phosphatidylcholine. It is the major synthesis route in animals. The methylation pathway involves the 3 successive methylations of phosphatidylethanolamine to form phosphatidylcholine. The first reaction of the Kennedy pathway involves the cytosol-localized enzyme choline/ethanolamine kinase catalyzing the conversion of choline into phosphocholine. Second, choline-phosphate cytidylyltransferase, localized to the endoplasmic reticulum membrane, catalyzes the conversion of phosphocholine to CDP-choline. Last, choline/ethanolaminephosphotransferase catalyzes phosphatidylcholine biosynthesis from CDP-choline. It requires either magnesium or manganese ions as cofactors. A parallel Kennedy pathway forms phosphatidylethanolamine from ethanolamine - the only difference being a different enzyme, ethanolamine-phosphate cytidylyltransferase, catalyzing the second step. Phosphatidylethanolamine is also synthesized from phosphatidylserine in the mitochondrial membrane by phosphatidylserine decarboxylase. Phosphatidylethanolamine funnels into the methylation pathway in which phosphatidylethanolamine N-methyltransferase (PEMT) then catalyzes three sequential N-methylation steps to convert phosphatidylethanolamine to phosphatidylcholine. PEMT uses S-adenosyl-L-methionine as a methyl donor.

Proteins:
Phosphatidylethanolamine N-methyltransferase (PEMT, Q7YRH6); Phosphatidylserine decarboxylase proenzyme, mitochondrial (PISD, Q58DH2); Ethanolamine-phosphate cytidylyltransferase (PCYT2, Q5EA75); Choline kinase alpha (CHKA, F1MI39); Ethanolaminephosphotransferase 1 (SELENOI, Q17QM4)

Metabolites:
Adenosine diphosphate; Adenosine triphosphate; CDP-Choline; CDP-Ethanolamine; Carbon dioxide; Choline; Cytidine monophosphate; Cytidine triphosphate; DG(16:1(9Z)/18:0/0:0); Ethanolamine; Hydrogen Ion; O-Phosphoethanolamine; PC(16:1(9Z)/18:0); PE(16:1(9Z)/18:0); PE-NMe(16:1(9Z)/18:0); PE-NMe2(16:1(9Z)/18:0); PS(16:1(9Z)/18:0); Phosphorylcholine; Pyrophosphate; S-Adenosylhomocysteine; S-Adenosylmethionine

Steps:
1. PS(16:1(9Z)/18:0) => PE(16:1(9Z)/18:0) + Carbon dioxide; enzyme: Phosphatidylserine decarboxylase proenzyme, mitochondrial (PISD)
2. Transport: PE(16:1(9Z)/18:0) [Endoplasmic Reticulum Membrane] => PE(16:1(9Z)/18:0) [Mitochondrial membrane]
3. Transport: PE(16:1(9Z)/18:0) [Mitochondrial Inner Membrane] => PE(16:1(9Z)/18:0) [Mitochondrial membrane]
4. PE(16:1(9Z)/18:0) + S-Adenosylmethionine => PE-NMe(16:1(9Z)/18:0) + S-Adenosylhomocysteine; enzyme: Phosphatidylethanolamine N-methyltransferase (PEMT)
5. PE-NMe(16:1(9Z)/18:0) + S-Adenosylmethionine => S-Adenosylhomocysteine + PE-NMe2(16:1(9Z)/18:0); enzyme: Phosphatidylethanolamine N-methyltransferase (PEMT); EC 2.1.1.71
6. PE-NMe2(16:1(9Z)/18:0) + S-Adenosylmethionine => S-Adenosylhomocysteine + PC(16:1(9Z)/18:0); enzyme: Phosphatidylethanolamine N-methyltransferase (PEMT); EC 2.1.1.71
7. Transport: PC(16:1(9Z)/18:0) [Endoplasmic Reticulum Membrane] => PC(16:1(9Z)/18:0) [Mitochondrial membrane]
8. Ethanolamine + Adenosine triphosphate => Adenosine diphosphate + Hydrogen Ion + O-Phosphoethanolamine; enzyme: Choline kinase alpha (CHKA); EC 2.7.1.82
9. Cytidine triphosphate + O-Phosphoethanolamine => CDP-Ethanolamine + Pyrophosphate; enzyme: Ethanolamine-phosphate cytidylyltransferase (PCYT2); EC 2.7.7.14
10. CDP-Ethanolamine + DG(16:1(9Z)/18:0/0:0) => Cytidine monophosphate + PE(16:1(9Z)/18:0); enzyme: Ethanolaminephosphotransferase 1 (SELENOI)
11. Choline + Adenosine triphosphate => Adenosine diphosphate + Phosphorylcholine; enzyme: Choline kinase alpha (CHKA)
12. Cytidine triphosphate + Phosphorylcholine => CDP-Choline + Pyrophosphate; enzyme: Ethanolamine-phosphate cytidylyltransferase (PCYT2); EC 2.7.7.15
13. CDP-Choline + DG(16:1(9Z)/18:0/0:0) => Cytidine monophosphate + Hydrogen Ion + PC(16:1(9Z)/18:0); enzyme: Ethanolaminephosphotransferase 1 (SELENOI)

References:
PMID 16305752, PMID 19393038, PMID 6859873